One subsystem of The Consensus Genome-Scale Metabolic Model of Yeast (hongzhonglu/digital_cell_course), a genome-scale metabolic model of Saccharomyces cerevisiae S288C: 21 reactions and 25 genes.

- 5'-S-methyl-5'-thioadenosine + phosphate -> adenine + S-methyl-5-thio-alpha-D-ribose 1-phosphate in the cytoplasm. 5'-methylthioadenosine phosphorylase (EC 2.4.2.28), encoded by MEU1. PMID 14506228.
- S-methyl-5-thio-alpha-D-ribose 1-phosphate <-> S-methyl-5-thio-D-ribulose 1-phosphate in the cytoplasm. 5-methylthioribose-1-phosphate isomerase, encoded by MRI1. PMID 14506228.
- S-methyl-5-thio-D-ribulose 1-phosphate -> 5-(methylsulfanyl)-2,3-dioxopentyl phosphate + H2O in the cytoplasm. 5-methylthio-5-deoxy-D-ribulose 1-phosphate dehydratase, encoded by MDE1. PMID 14506228. MetaNetX ID curated (PR #220)
- 5-(methylsulfanyl)-2,3-dioxopentyl phosphate + 3 H2O -> 4-methylthio-2-oxobutanoate + formate + 6 H+ + phosphate in the cytoplasm. 2,3-diketo-5-methylthio-1-phosphopentane degradation reaction (EC 1.13.11.54, 3.1.3.77), encoded by UTR4 and ADI1. PMID 14506228.
- 4-methylthio-2-oxobutanoate + L-glutamate -> 2-oxoglutarate + L-methionine in the cytoplasm. 2-keto-4-methylthiobutyrate transamination, encoded by BAT1 or BAT2 or ARO8 or ARO9. PMID 14506228.
- 2-oxobutanoate + L-glutamate <-> 2-oxoglutarate + 2-aminobutanoate in the cytoplasm. 2-aminobutanoate:2-oxoglutarate aminotransferase (EC 2.6.1.42), no gene assigned. added after the Biolog update (PR #149); 2-aminobutanoate_N Source
- ATP + H2O + L-methionine -> diphosphate + phosphate + S-adenosyl-L-methionine in the cytoplasm. methionine adenosyltransferase (EC 2.5.1.6), encoded by SAM2 or SAM1. PMID 194884.
- L-homocysteine + S-adenosyl-L-methionine -> H+ + L-methionine + S-adenosyl-L-homocysteine in the cytoplasm. homocysteine S-methyltransferase (EC 2.1.1.10), encoded by MHT1 or SAM4. PMID 11013242.
- H2O + N(alpha)-acetyl-L-methionine <-> acetate + L-methionine in the cytoplasm. N-Acyl-Aliphatic-L-Amino Acid Amidohydrolase (EC 3.5.1.14), no gene assigned. added after the Biolog update (PR #149); N(alpha)-acetyl-L-methionine_S Source
- H2O + S-adenosyl-L-homocysteine -> adenosine + L-homocysteine in the cytoplasm. adenosylhomocysteinase (EC 3.3.1.1), encoded by SAH1. PMID 15556636.
- 5-methyltetrahydrofolate + L-homocysteine -> L-methionine + THF in the cytoplasm. methionine synthase (EC 2.1.1.14), encoded by MET6. PMID 16083849. model.S(601,584) curated (PR #222)
- hydrogen sulfide + O-succinyl-L-homoserine <-> L-homocysteine + succinate in the cytoplasm. O4-succinyl-L-homoserine:hydrogen sulfide S-(3-amino-3-carboxypropyl)transferase; O-succinyl-L-homoserine succinate-lyase (adding hydrogen sulfide) (EC 2.5.1.-, 2.5.1.48), encoded by STR2 or HSU1 or YML082W. added after the Biolog update (PR #149); rhea:27826;L-methionine_N Source
- L-cysteine + O-succinyl-L-homoserine <-> H+ + L-cystathionine + succinate in the cytoplasm. O-succinylhomoserine lyase (L-cysteine) (EC 4.4.1.1), encoded by HSU1 or YML082W or CYS3. PMID 8511969.
- H2O + L-cystathionine -> 2-oxobutanoate + ammonium + L-cysteine in the cytoplasm. cystathionine g-lyase (EC 4.4.1.1), encoded by CYS3. PMID 1577698.
- L-cysteine + O-acetyl-L-homoserine -> acetate + H+ + L-cystathionine in the cytoplasm. cystathionine gamma-synthase (EC 2.5.1.48), encoded by STR2. PMID 10821189.
- CoA + H+ + N-acetyl-L-cysteine <-> acetyl-CoA + L-cysteine in the cytoplasm. Amino-Acid N-Acetyltransferase, no gene assigned. added after the Biolog update (PR #149); bigg:RE2223M;N-acetyl-L-cysteine_S Source
- acetyl-CoA + L-homoserine -> CoA + O-acetyl-L-homoserine in the cytoplasm. homoserine O-trans-acetylase (EC 2.3.1.31), encoded by MET2. PMID 16232856.
- acetyl-CoA + L-serine -> CoA + O-acetyl-L-serine in the cytoplasm. serine O-acetyltransferase, encoded by ARD1 and NAT1 and NAT5. PMID 8335636.
- S-sulfanyl-[L-cysteine desulfurase] + [disordered-form [Fe-S] cluster scaffold protein] -> S-sulfanyl-[cysteine desulfurase]-[disordered-form scaffold protein] complex in the mitochondrion. Iron sulfur cluster assembly protein 2, mitochondrial (Iron sulfur cluster scaffold protein 2), encoded by ISU2 or ISU1. added after new annotation (PR #142)
- H2O + 3-sulfino-L-alanine -> H+ + L-alanine + sulphite in the cytoplasm. 3-Sulfino-L-alanine 4-carboxy-lyase (EC 3.13.1.-), no gene assigned. added after the Biolog update (PR #149); rhea:28278;3-sulfino-L-alanine_S Source | model.S(601,3735) curated (PR #222)
- H2O + L-cysteate -> ammonium + H+ + pyruvate + sulphite in the cytoplasm. L-cysteate bisulfite-lyase (deaminating) (EC 4.4.1.25), no gene assigned. added after the Biolog update (PR #149); rhea:13441;L-cysteate_S Source | model.S(601,3772) curated (PR #222)

Subsystem: Cysteine and methionine metabolism